Vitamin B6 metabolism - Methanothermobacter sp. THM-2
KEGG pathway metj00750
Organism: Methanothermobacter sp. THM-2 (Prokaryotes > Archaea > Methanobacteriota > Methanothermobacter)
Derived from the reference map by orthology, which does not show that the pathway is active here.
Only part of this genome's gene assignments is listed here.
Class: Metabolism > Metabolism of cofactors and vitamins

Reactions
* D-Ribose 5-phosphate + D-Glyceraldehyde 3-phosphate + L-Glutamine => Pyridoxal phosphate. D-Ribose 5-phosphate + D-Glyceraldehyde 3-phosphate + L-Glutamine <=> Pyridoxal phosphate + L-Glutamate + 3 H2O + Orthophosphate (R10089, EC 4.3.3.6). Catalysed by pyridoxal 5'-phosphate synthase pdxS subunit: pdxS (FZP68_01290); pyridoxal 5'-phosphate synthase pdxT subunit: pdxT (FZP68_07905).
* O-Phospho-4-hydroxy-L-threonine => 4-Hydroxy-L-threonine. O-Phospho-4-hydroxy-L-threonine + H2O <=> 4-Hydroxy-L-threonine + Orthophosphate (R05086, EC 4.2.3.1). Catalysed by threonine synthase: FZP68_08210.

Modules complete in this genome
* Pyridoxal phosphate biosynthesis, R5P + glyceraldehyde-3P + glutamine => pyridoxal-P (M00916)
